Alternate Carbon and Nitrogen source, Amines and Polyamines Metabolism in an organism or community that the file does not name
Subsystem of SRR9222373.asm1 (Gibbons-Lab/2021_microbiome_course_data), a genome-scale metabolic model of an organism or community that the file does not name. It holds 6 reactions and 5 genes.
The model file names no subsystems; reactions are grouped by the subsystem or pathway that their identifiers have in BiGG, VMH, KEGG or MetaCyc, so a group may be only a fragment of its pathway.

1. Betaine-aldehyde dehydrogenase, EC 1.2.1.8
   Betaine aldehyde + H2O + NADP+ => Glycine betaine + 2 H+ + NADPH  (cytosol)
   Genes: k141_14_30

2. Carnitine 3 dehydrogenase
   L-Carnitine + NAD+ => 3 dehydrocarnitine + H+ + NADH  (cytosol)

3. 3 oxoacid CoA transferase  Succinyl CoA dehydrocarnitine
   3 dehydrocarnitine + Succinyl-CoA => 3 dehydrocarnitine coenzyme A + Succinate  (cytosol)
   Genes: k141_47_195 and k141_47_196

4. Glycine betaine CoA C acetyltransferase
   CoA + 3 dehydrocarnitine coenzyme A <=> Acetyl-CoA + Glycine betaine coenzyme A  (cytosol)
   Genes: k141_47_197

5. Glycine betaine CoA thioesterase
   Glycine betaine coenzyme A + H2O => CoA + Glycine betaine + H+  (cytosol)

6. Putrescine Transaminase  pyruvate
   Putrescine + Pyruvate => 4-Aminobutanal + L-Alanine  (cytosol)
   Genes: k141_17_78

Genes: k141_14_30, k141_47_197, k141_47_195, k141_47_196, k141_17_78